EMBL GEMs Olsenella profusa F0195: Pyruvate metabolism
Organism: Olsenella profusa F0195
12 reactions and 15 genes.
The model file names no subsystems; reactions are grouped by the subsystem or pathway that their identifiers have in BiGG, VMH, KEGG or MetaCyc, so a group may be only a fragment of its pathway.

reaction | equation | compartment | EC | gene rule | PMID
ACKr: Acetate kinase | Acetate + ATP ⇌ Acetyl phosphate + ADP | cytosol | 2.7.2.15 | WP_021726022.1 | -
PTAr: Phosphotransacetylase | Acetyl-CoA + Phosphate ⇌ Acetyl phosphate + CoA | cytosol | 2.3.1.8 | WP_021726162.1 | -
ALR3: Aldose reductase (acetol) | Acetol + H+ + NADPH → (S)-Propane-1,2-diol + NADP+ | cytosol | - | WP_021726889.1 | -
LALDO: D-Lactaldehyde NAD+ oxidoreductase (glutathione-formylating) | Reduced glutathione + D-Lactaldehyde + NAD+ ⇌ H+ + (R)-S-Lactoylglutathione + NADH | cytosol | - | - | -
LDH_D: D-lactate dehydrogenase | D-Lactate + NAD+ ⇌ H+ + NADH + Pyruvate | cytosol | 1.1.1.28 | WP_021726806.1 | -
PFL: Pyruvate formate lyase | CoA + Pyruvate → Acetyl-CoA + Formate | cytosol | 2.3.1.54 | WP_021725783.1 or (WP_021725783.1 and WP_021725907.1) or (WP_021726529.1 and WP_021726531.1) or (WP_021726827.1 and WP_021726918.1) | -
ACALD: Acetaldehyde dehydrogenase (acetylating) | Acetaldehyde + CoA + NAD+ ⇌ Acetyl-CoA + H+ + NADH | cytosol | 1.2.1.10 | WP_021726082.1 or WP_021726821.1 or WP_021726834.1 | -
ADHEr: Acetaldehyde dehydrogenase | Acetyl-CoA + 2 H+ + 2 NADH → CoA + Ethanol + 2 NAD+ | cytosol | - | WP_021726821.1 | -
ALCD2x: Alcohol dehydrogenase (ethanol) | Ethanol + NAD+ ⇌ Acetaldehyde + H+ + NADH | cytosol | 1.1.1.71 | WP_021726082.1 or WP_021726821.1 or WP_021726889.1 or WP_084620945.1 | -
ALCD2ir: Alcohol dehydrogenase  reverse rxn  acetaldehyde   ethanol | Acetaldehyde + H+ + NADH → Ethanol + NAD+ | cytosol | 1.1.1.71 | WP_084620945.1 | -
OAADC: Oxaloacetate decarboxylase | H+ + Oxaloacetate → CO2 + Pyruvate | cytosol | 4.1.1.3 | WP_040652072.1 | -
OAADCS: Oxaloacetate decarboxylase sodium pump | H+ [cytosol] + 2 Sodium [cytosol] + Oxaloacetate [cytosol] → CO2 [cytosol] + Pyruvate [cytosol] + 2 Sodium [periplasm] | several | - | - | -